Nitrogen metabolism in an organism or community that the file does not name
Subsystem of 352_or_mb1_mdr_rdr_dp_mb2_lib_bz_fix (JorgeAEP/JorgeEspejel_MasterThesis), a genome-scale metabolic model of an organism or community that the file does not name. It holds 17 reactions and 10 genes.
The model file names no subsystems; reactions are grouped by the subsystem or pathway that their identifiers have in BiGG, VMH, KEGG or MetaCyc, so a group may be only a fragment of its pathway.

1. Allantoinase, EC 3.5.2.5
   Allantoin + H2O => Allantoate + H+  (cytosol)
   Genes: HDIOOA_04292

2. ANDO1
   Anthranilate + Nicotinamide adenine dinucleotide - reduced + O2 + 2 H+ => Catechol + CO2 + Nicotinamide adenine dinucleotide + Ammonia  (cytosol)
   Genes: HDIOOA_02373

3. ANDO2
   Anthranilate + Nicotinamide adenine dinucleotide phosphate - reduced + O2 + 2 H+ => Catechol + CO2 + Nicotinamide adenine dinucleotide phosphate + Ammonia  (cytosol)
   Genes: HDIOOA_02373

4. Carbamate kinase, EC 2.7.2.2
   ATP + CO2 + Ammonium <=> ADP + Carbamoyl phosphate + 2 H+  (cytosol)
   Genes: HDIOOA_00571

5. N-carbamoylputrescine amidohydrolase
   N-Carbamoylputrescine + 2 H2O + H+ => Bicarbonate + Ammonium + Putrescine  (cytosol)
   Genes: HDIOOA_00133

6. Cyanate aminohydrolase, EC 4.2.1.104
   Cyanate + 3 H+ + Bicarbonate => 2 CO2 + Ammonium  (cytosol)
   Genes: HDIOOA_02779

7. Urea carboxylase, EC 6.3.4.6
   ATP + Bicarbonate + Urea <=> ADP + Allophanate + H+ + Phosphate  (cytosol)
   Genes: HDIOOA_03477

8. Allophanate hydrolase, EC 3.5.1.54
   Allophanate + H2O + 3 H+ => 2 CO2 + 2 Ammonium  (cytosol)
   Genes: HDIOOA_03477

9. Glutamate dehydrogenase (NAD), EC 1.4.1.2, 1.4.1.3, 1.4.1.4
   L-Glutamate + H2O + Nicotinamide adenine dinucleotide <=> 2-Oxoglutarate + 2 H+ + Nicotinamide adenine dinucleotide - reduced + Ammonia  (cytosol)
   Genes: HDIOOA_01182

10. Nitric oxide dioxygenase, EC 1.14.12.17
   Nicotinamide adenine dinucleotide - reduced + 2 Nitric oxide + 2 O2 => H+ + Nicotinamide adenine dinucleotide + 2 Nitrate  (cytosol)
   Genes: HDIOOA_02112

11. Ferredoxin-nitrate reductase, EC 1.7.7.2
   2 H+ + 2 Reduced ferredoxin + Nitrate => H2O + 2 Oxidized ferredoxin + Nitrite  (cytosol)
   Genes: HDIOOA_01225

12. Nitrite Reductase (NADPH), EC 1.7.1.4
   5 H+ + 3 Nicotinamide adenine dinucleotide phosphate - reduced + Nitrite => 2 H2O + 3 Nicotinamide adenine dinucleotide phosphate + Ammonium  (cytosol)
   Genes: HDIOOA_01224

13. Nitrite reductase (NADH)
   4 H+ + 3 Nicotinamide adenine dinucleotide - reduced + Nitrite => H2O + 3 Nicotinamide adenine dinucleotide + Ammonium hydroxide  (cytosol)
   Genes: HDIOOA_01224

14. Nitrite reductase (NADPH), EC 1.7.1.4
   4 H+ + 3 Nicotinamide adenine dinucleotide phosphate - reduced + Nitrite => H2O + 3 Nicotinamide adenine dinucleotide phosphate + Ammonium hydroxide  (cytosol)
   Genes: HDIOOA_01224

15. Nitrate reductase (NADH), EC 1.7.1.1, 1.7.1.2
   H+ + Nicotinamide adenine dinucleotide - reduced + Nitrate => H2O + Nicotinamide adenine dinucleotide + Nitrite  (cytosol)
   Genes: HDIOOA_01225

16. Nitric oxide dioxygenase, EC 1.14.12.17
   Nicotinamide adenine dinucleotide phosphate - reduced + 2 Nitric oxide + 2 O2 => H+ + Nicotinamide adenine dinucleotide phosphate + 2 Nitrate  (cytosol)
   Genes: HDIOOA_02112

17. Ureidoglycolate hydrolase, EC 3.5.1.116, 3.5.3.19
   H2O + 2 H+ + (-)-Ureidoglycolate => CO2 + Glyoxylate + 2 Ammonium  (cytosol)

Genes: HDIOOA_04292, HDIOOA_03477, HDIOOA_02373, HDIOOA_00571, HDIOOA_00133, HDIOOA_02779, HDIOOA_01182, HDIOOA_01225, HDIOOA_02112, HDIOOA_01224